L-tryptophan degradation XI (mammalian, via kynurenine) in an organism or community that the file does not name
Subsystem of metaCycRxns (SysBioChalmers/RAVEN), a genome-scale metabolic model of an organism or community that the file does not name. It holds 11 reactions.

reaction | equation | compartment | EC | gene rule | PMID
RXN-10723 | 2-Aminomuconate semialdehyde -> Picolinic acid + H2O | several | - | - | 9291104
D-tryptophan:oxygen 2,3-oxidoreductase (decyclizing) | O2 + L-Tryptophan -> N-formyl-L-kynurenine | several | 1.13.11.11, 1.13.11.52 | - | -
aryl-formylamine amidohydrolase | N-formyl-L-kynurenine + H2O -> L-Kynurenine + Formate + H+ | several | 3.5.1.9 | - | -
Kynurenine 3-monooxygenase | L-Kynurenine + NADPH + O2 + H+ -> 3-Hydroxykynurenine + NADP + H2O | several | 1.14.13.9 | - | -
Kynureninase | 3-Hydroxykynurenine + H2O -> 3-Hydroxyanthranilate + L-Alanine + H+ | several | 3.7.1.3 | - | -
3-Hydroxyanthranilate:oxygen 3,4-oxidoreductase (decyclizing) | 3-Hydroxyanthranilate + O2 -> 2-Amino-3-carboxymuconate semialdehyde + H+ | several | 1.13.11.6 | - | -
3-hydroxy-L-kynurenine-oxoglutarate transaminase | 2-Oxoglutarate + 3-Hydroxykynurenine <-> 4-(2-Amino-3-hydroxyphenyl)-2,4-dioxobutanoate + L-Glutamate | several | 2.6.1.7 | - | -
rxn02780 | 4-(2-Amino-3-hydroxyphenyl)-2,4-dioxobutanoate -> H+ + H2O + Xanthurenate | several | - | - | -
L-Kynurenine:2-oxoglutarate aminotransferase | 2-Oxoglutarate + L-Kynurenine <-> 4-(2-Aminophenyl)-2,4-dioxobutanoate + L-Glutamate | several | 2.6.1.7 | - | -
rxn02467 | 4-(2-Aminophenyl)-2,4-dioxobutanoate -> Kynurenate + H+ + H2O | several | - | - | -
L-Kynurenine hydrolase | L-Kynurenine + H2O -> Anthranilate + L-Alanine + H+ | several | 3.7.1.3 | - | -